One subsystem of SRR9205633.asm1 (Gibbons-Lab/2021_microbiome_course_data), a genome-scale metabolic model of an organism or community that the file does not name: 15 reactions and 19 genes.
The model file names no subsystems; reactions are grouped by the subsystem or pathway that their identifiers have in BiGG, VMH, KEGG or MetaCyc, so a group may be only a fragment of its pathway.

1. Glucose 6-phosphate dehydrogenase, EC 1.1.1.363, 1.1.1.49
   D-Glucose 6-phosphate + NADP+ <-> 6-phospho-D-glucono-1,5-lactone + H+ + NADPH  (cytosol)
   Genes: k141_15_540

2. 6-phosphogluconolactonase, EC 3.1.1.31
   6-phospho-D-glucono-1,5-lactone + H2O -> 6-Phospho-D-gluconate + H+  (cytosol)
   Genes: k141_10_119 or k141_15_539 or k141_15_540 or k141_24_97

3. 6-phosphogluconate dehydratase, EC 4.2.1.12
   6-Phospho-D-gluconate -> 2-Dehydro-3-deoxy-D-gluconate 6-phosphate + H2O  (cytosol)
   Genes: k141_54_296

4. 2-dehydro-3-deoxy-phosphogluconate aldolase, EC 4.1.2.14, 4.1.2.55
   2-Dehydro-3-deoxy-D-gluconate 6-phosphate -> Glyceraldehyde 3-phosphate + Pyruvate  (cytosol)
   Genes: k141_14_32

5. Transaldolase, EC 2.2.1.2
   Glyceraldehyde 3-phosphate + Sedoheptulose 7-phosphate <-> D-Erythrose 4-phosphate + D-Fructose 6-phosphate  (cytosol)
   Genes: k141_36_320

6. Sedoheptulose 1,7-bisphosphate D-glyceraldehyde-3-phosphate-lyase, EC 4.1.2.13
   Sedoheptulose 1,7-bisphosphate <-> Dihydroxyacetone phosphate + D-Erythrose 4-phosphate  (cytosol)
   Genes: k141_36_376

7. Transketolase, EC 2.2.1.1
   D-Erythrose 4-phosphate + D-Xylulose 5-phosphate <-> D-Fructose 6-phosphate + Glyceraldehyde 3-phosphate  (cytosol)
   Genes: k141_30_89 or k141_54_201 or k141_54_202 or (k141_54_201 and k141_54_202)

8. Transketolase, EC 2.2.1.1
   Alpha-D-Ribose 5-phosphate + D-Xylulose 5-phosphate <-> Glyceraldehyde 3-phosphate + Sedoheptulose 7-phosphate  (cytosol)
   Genes: k141_30_89 or k141_54_202 or (k141_54_201 and k141_54_202)

9. Phosphofructokinase (s7p), EC 2.7.1.11
   ATP + Sedoheptulose 7-phosphate -> ADP + H+ + Sedoheptulose 1,7-bisphosphate  (cytosol)
   Genes: k141_32_53 or k141_54_282

10. Sedoheptulose-bisphosphatase, EC 3.1.3.11, 3.1.3.37
   H2O + Sedoheptulose 1,7-bisphosphate -> Phosphate + Sedoheptulose 7-phosphate  (cytosol)
   Genes: k141_15_576

11. Phosphogluconate dehydrogenase, EC 1.1.1.351, 1.1.1.44
   6-Phospho-D-gluconate + NADP+ -> CO2 + NADPH + D-Ribulose 5-phosphate  (cytosol)
   Genes: k141_15_541

12. Ribulose 5-phosphate 3-epimerase, EC 5.1.3.1
   D-Ribulose 5-phosphate <-> D-Xylulose 5-phosphate  (cytosol)
   Genes: k141_54_410

13. Ribose-5-phosphate isomerase, EC 5.3.1.6
   Alpha-D-Ribose 5-phosphate <-> D-Ribulose 5-phosphate  (cytosol)
   Genes: k141_30_88 or k141_54_218

14. Glucose 6 phosphate isomerase, EC 5.1.3.15, 5.3.1.9
   D-Glucose 6-phosphate <-> Beta D glucose 6 phosphate  (cytosol)
   Genes: k141_54_343

15. Beta-D-Glucose-6-phosphate NADP+ 1-oxoreductase, EC 1.1.1.363, 1.1.1.49
   Beta D glucose 6 phosphate + NADP+ -> 6-phospho-D-glucono-1,5-lactone + H+ + NADPH  (cytosol)
   Genes: k141_15_540

Subsystem: Pentose phosphate pathway